Path2Models BMID000000140589: Cyanoamino acid metabolism
Organism: Slackia heliotrinireducens (strain ATCC 29202 / DSM 20476 / NCTC 11029 / RHS 1)
9 reactions and 9 genes.
The model assigns no subsystems; reactions are grouped by the KEGG pathway of their KEGG reaction, so a group may be only a fragment of its pathway. Arrows are two-way because the pipeline did not curate directions.

1. 5,10-Methylenetetrahydrofolate:glycine hydroxymethyltransferase (MNXR2619_i), EC 2.1.2.1
   (6R)-5,10-methylenetetrahydrofolate + H2O + glycine ⇌ L-serine + (6S)-5,6,7,8-tetrahydrofolate  (intracellular)
   Genes: Shel_21550 or MetaCyc_GH2I_813_MONOMER or MetaCyc_GH2I_2156_MONOMER
   KEGG R00945

2. RXN-5341.c (MNXR22682_i), EC 3.2.1.21
   H2O + linamarin ⇌ beta-D-glucose + 2-hydroxy-2-methylpropanenitrile  (intracellular)
   Genes: Shel_17700
   KEGG R10040

3. RXN-9674.c (MNXR23958_i), EC 3.2.1.21
   beta-D-glucose + (2R)-2-hydroxy-2-methylbutanenitrile ⇌ lotaustralin + H2O  (intracellular)
   Genes: Shel_17700
   KEGG R10039

4. RXN-9588.c (MNXR12066_i), EC 3.2.1.-, 3.2.1.21
   H2O + dhurrin ⇌ beta-D-glucose + (S)-4-hydroxymandelonitrile  (intracellular)
   Genes: Shel_17700
   KEGG R10035

5. amygdalin beta-glucosidase (MNXR8496_i), EC 3.2.1.117, 3.2.1.21
   H2O + (R)-amygdalin ⇌ (R)-prunasin + D-glucopyranose  (intracellular)
   Genes: Shel_17700
   KEGG R02985

6. (R)-Prunasin beta-D-glucohydrolase (MNXR8497_i), EC 3.2.1.118, 3.2.1.21
   H2O + (R)-prunasin ⇌ mandelonitrile + D-glucopyranose  (intracellular)
   Genes: Shel_17700
   KEGG R02558

7. Formamide amidohydrolase (MNXR2273_i), EC 3.5.1.49
   formamide + H2O ⇌ NH4(+) + formate  (intracellular)
   Genes: MetaCyc_GH2I_2349_MONOMER
   KEGG R00524

8. L-aspartate:ammonia ligase (AMP-forming) (MNXR844_i), EC 6.3.1.1, 6.3.5.4
   H(+) + diphosphate(3-) + AMP + L-asparagine zwitterion ⇌ NH4(+) + ATP + L-aspartate(1-)  (intracellular)
   Genes: Shel_24030 or Shel_05280 or MetaCyc_GH2I_2404_MONOMER
   KEGG R00483

9. L-Asparagine amidohydrolase (MNXR842_i), EC 3.5.1.1, 3.5.1.38, 3.5.5.4
   NH4(+) + L-aspartate(1-) ⇌ L-asparagine zwitterion + H2O  (intracellular)
   Genes: Shel_05280 or Shel_24030 or MetaCyc_GH2I_530_MONOMER
   KEGG R00485

Genes: Shel_24030, Shel_05280, MetaCyc_GH2I_2404_MONOMER, MetaCyc_GH2I_530_MONOMER, Shel_21550, MetaCyc_GH2I_813_MONOMER, MetaCyc_GH2I_2156_MONOMER, Shel_17700, MetaCyc_GH2I_2349_MONOMER